Riboflavin metabolism in Rhodococcus fascians D188
Subsystem of EMBL GEMs Rhodococcus fascians D188, a genome-scale metabolic model of Rhodococcus fascians D188. It holds 3 reactions and 3 genes.
The model file names no subsystems; reactions are grouped by the subsystem or pathway that their identifiers have in BiGG, VMH, KEGG or MetaCyc, so a group may be only a fragment of its pathway.

- FMN + H2O => Phosphate + Riboflavin in the cytosol. ACP1 FMN (EC 3.1.3.2), encoded by WP_032384026.1.
- GTP + 3 H2O => Formate + 2 H+ + Diphosphate + 2 5 Diamino 6 hydroxy 4 5 phosphoribosylamino pyrimidine in the cytosol. GTP cyclohydrolase II, encoded by WP_052054728.1.
- H+ + H2O + 2 5 Diamino 6 hydroxy 4 5 phosphoribosylamino pyrimidine => 5-Amino-6-(5'-phosphoribosylamino)uracil + Ammonium in the cytosol. Diaminohydroxyphosphoribosylaminopyrimidine deaminase, encoded by WP_032382141.1.

Genes: WP_032384026.1, WP_032382141.1, WP_052054728.1